Valine, leucine, and isoleucine metabolism in an organism or community that the file does not name
Subsystem of mutant_purE (IdunBurgos/SteadierCom-Case-Studies), a genome-scale metabolic model of an organism or community that the file does not name. It holds 16 reactions and 14 genes.
The model file names no subsystems; reactions are grouped by the subsystem or pathway that their identifiers have in BiGG, VMH, KEGG or MetaCyc, so a group may be only a fragment of its pathway.

reaction | equation | compartment | EC | gene rule | PMID
IPMD: 3-isopropylmalate dehydrogenase | 3-Carboxy-2-hydroxy-4-methylpentanoate + NAD+ -> 3-Carboxy-4-methyl-2-oxopentanoate + H+ + NADH | cytosol | 1.1.1.85 | leuB | -
OMCDC: 2-Oxo-4-methyl-3-carboxypentanoate decarboxylation | 3-Carboxy-4-methyl-2-oxopentanoate + H+ -> 4-Methyl-2-oxopentanoate + CO2 | cytosol | 1.1.1.85 | none (spontaneous) | -
LEUTAi: Leucine transaminase (irreversible) | 4-Methyl-2-oxopentanoate + L-Glutamate -> 2-Oxoglutarate + L-Leucine | cytosol | 2.6.1.42, 2.6.1.6, 2.6.1.67 | ilvE or tyrB | -
ILETA: Isoleucine transaminase | 2-Oxoglutarate + L-Isoleucine <-> (S)-3-Methyl-2-oxopentanoate + L-Glutamate | cytosol | 2.6.1.42 | ilvE | -
VALTA: Valine transaminase | 2-Oxoglutarate + L-Valine <-> 3-Methyl-2-oxobutanoate + L-Glutamate | cytosol | 2.6.1.42, 2.6.1.6 | ilvE | -
IPPS: 2-isopropylmalate synthase | 3-Methyl-2-oxobutanoate + Acetyl-CoA + H2O -> 3-Carboxy-3-hydroxy-4-methylpentanoate + CoA + H+ | cytosol | 2.3.3.13 | leuA | -
IPPMIb: 2-isopropylmalate hydratase | 2-Isopropylmaleate + H2O <-> 3-Carboxy-3-hydroxy-4-methylpentanoate | cytosol | 4.2.1.33 | leuD and leuC | -
VPAMTr: Valine-pyruvate aminotransferase | 3-Methyl-2-oxobutanoate + L-Alanine <-> Pyruvate + L-Valine | cytosol | 2.6.1.66 | avtA | -
ACHBS: 2-aceto-2-hydroxybutanoate synthase | 2-Oxobutanoate + H+ + Pyruvate -> (S)-2-Aceto-2-hydroxybutanoate + CO2 | cytosol | 2.2.1.6 | (ilvN and ilvB) or (ilvI and ilvH) | -
KARA2: Ketol-acid reductoisomerase (2-Acetolactate) | (S)-2-Aceto-2-hydroxybutanoate + H+ + NADPH <-> (R)-2,3-Dihydroxy-3-methylpentanoate + NADP+ | cytosol | 1.1.1.86 | ilvC | -
DHAD2: Dihydroxy-acid dehydratase (2,3-dihydroxy-3-methylpentanoate) | (R)-2,3-Dihydroxy-3-methylpentanoate -> (S)-3-Methyl-2-oxopentanoate + H2O | cytosol | 4.2.1.9 | ilvD | -
ACLS: Acetolactate synthase | H+ + 2 Pyruvate -> (S)-2-Acetolactate + CO2 | cytosol | 2.2.1.6 | (ilvI and ilvH) or (ilvN and ilvB) | -
KARA1: Ketol-acid reductoisomerase (2,3-dihydroxy-3-methylbutanoate) | (R)-2,3-Dihydroxy-3-methylbutanoate + NADP+ <-> (S)-2-Acetolactate + H+ + NADPH | cytosol | 1.1.1.86, 1.1.1.383 | ilvC | -
DHAD1: Dihydroxy-acid dehydratase (2,3-dihydroxy-3-methylbutanoate) | (R)-2,3-Dihydroxy-3-methylbutanoate -> 3-Methyl-2-oxobutanoate + H2O | cytosol | 4.2.1.9 | ilvD | -
IPPMIa: 3-isopropylmalate dehydratase | 3-Carboxy-2-hydroxy-4-methylpentanoate <-> 2-Isopropylmaleate + H2O | cytosol | 4.2.1.33 | leuD and leuC | -
THRD_L: L-threonine deaminase | L-Threonine -> 2-Oxobutanoate + Ammonium | cytosol | 4.3.1.19 | ilvA | -

Genes: ilvE, leuD, leuC, ilvN, ilvB, ilvI, ilvH, ilvD, tyrB, leuB, ilvC, leuA, ilvA, avtA